Pathway: Biosynthesis of cofactors - Ursus maritimus (polar bear)
KEGG pathway umr01240
Organism: Ursus maritimus (polar bear) (Eukaryotes > Animals > Mammals > Carnivora)
Derived from the reference map by orthology, which does not show that the pathway is active here.
Class: Pathway map

## Heme biosynthesis, animals and fungi, glycine => heme (module M00868, complete in this genome)
Step 1: Glycine => 5-Aminolevulinate. Succinyl-CoA + Glycine <=> 5-Aminolevulinate + CoA + CO2 (R00830, EC 2.3.1.37). Catalysed by 5-aminolevulinate synthase: ALAS1 (103674770), ALAS2 (103682097).
Step 2: 5-Aminolevulinate => Porphobilinogen. 2 5-Aminolevulinate <=> Porphobilinogen + 2 H2O (R00036, EC 4.2.1.24). Catalysed by porphobilinogen synthase: ALAD (103678603).
Step 3: Porphobilinogen => Hydroxymethylbilane. 4 Porphobilinogen + H2O <=> Hydroxymethylbilane + 4 Ammonia (R00084, EC 2.5.1.61). Catalysed by hydroxymethylbilane synthase: HMBS (103662317).
Step 4: Hydroxymethylbilane => Uroporphyrinogen III. Hydroxymethylbilane <=> Uroporphyrinogen III + H2O (R03165, EC 4.2.1.75). Catalysed by uroporphyrinogen-III synthase: UROS (103658113).
Step 5: Uroporphyrinogen III => Coproporphyrinogen III. Uroporphyrinogen III <=> Coproporphyrinogen III + 4 CO2 (R03197, EC 4.1.1.37). Catalysed by uroporphyrinogen decarboxylase: UROD (103670782).
Step 6: Coproporphyrinogen III => Protoporphyrinogen IX. Coproporphyrinogen III + Oxygen <=> Protoporphyrinogen IX + 2 CO2 + 2 H2O (R03220, EC 1.3.3.3). Catalysed by coproporphyrinogen III oxidase: CPOX (103673239).
Step 7: Protoporphyrinogen IX => Protoporphyrin. Protoporphyrinogen IX + 3 Oxygen <=> Protoporphyrin + 3 Hydrogen peroxide (R03222, EC 1.3.3.4). Catalysed by protoporphyrinogen/coproporphyrinogen III oxidase: PPOX (103672018).
Step 8: Protoporphyrin => Heme. Protoporphyrin + Fe2+ <=> Heme + 2 H+ (R00310, EC 4.98.1.1). Catalysed by protoporphyrin/coproporphyrin ferrochelatase: FECH (103676098).

## NAD biosynthesis, tryptophan => quinolinate => NAD (module M00912, complete in this genome)
Step 1: L-Tryptophan => L-Formylkynurenine. L-Tryptophan + Oxygen <=> L-Formylkynurenine (R00678, EC 1.13.11.11, 1.13.11.52). Catalysed by tryptophan 2,3-dioxygenase: TDO2 (103658047); indoleamine 2,3-dioxygenase: IDO2 (103677106), IDO1 (103677107).
Step 2: L-Formylkynurenine => L-Kynurenine. L-Formylkynurenine + H2O <=> Formate + L-Kynurenine (R01959, EC 3.5.1.9). Catalysed by arylformamidase: AFMID (103665785).
Step 3: L-Kynurenine => 3-Hydroxy-L-kynurenine. L-Kynurenine + Oxygen + NADPH + H+ <=> 3-Hydroxy-L-kynurenine + NADP+ + H2O (R01960, EC 1.14.13.9). Catalysed by kynurenine 3-monooxygenase: KMO (103666589).
Step 4: 3-Hydroxy-L-kynurenine => 3-Hydroxyanthranilate. 3-Hydroxy-L-kynurenine + H2O <=> 3-Hydroxyanthranilate + L-Alanine (R02668, EC 3.7.1.3). Catalysed by kynureninase: KYNU (103667687).
Step 5: 3-Hydroxyanthranilate => 2-Amino-3-carboxymuconate semialdehyde. 3-Hydroxyanthranilate + Oxygen <=> 2-Amino-3-carboxymuconate semialdehyde (R02665, EC 1.13.11.6). Catalysed by 3-hydroxyanthranilate 3,4-dioxygenase: HAAO (103671196).
Step 6: 2-Amino-3-carboxymuconate semialdehyde => Quinolinate. Quinolinate + H2O <=> 2-Amino-3-carboxymuconate semialdehyde (R04293). Non-enzymatic.
Step 7: Quinolinate => Nicotinate D-ribonucleotide. Nicotinate D-ribonucleotide + Diphosphate + CO2 <=> Quinolinate + 5-Phospho-alpha-D-ribose 1-diphosphate (R03348, EC 2.4.2.19). Catalysed by nicotinate-nucleotide pyrophosphorylase (carboxylating): QPRT (103657851).
Step 8: Nicotinate D-ribonucleotide => Deamino-NAD+. ATP + Nicotinate D-ribonucleotide <=> Diphosphate + Deamino-NAD+ (R03005, EC 2.7.7.1, 2.7.7.18). Catalysed by nicotinamide mononucleotide adenylyltransferase: NMNAT1 (103666668), NMNAT2 (103672413), NMNAT3 (103678531).
Step 9: Deamino-NAD+ => NAD+. ATP + Deamino-NAD+ + L-Glutamine + H2O <=> AMP + Diphosphate + NAD+ + L-Glutamate (R00257, EC 6.3.5.1). Catalysed by NAD+ synthase (glutamine-hydrolysing): NADSYN1 (103671067).

## Ubiquinone biosynthesis, eukaryotes, 4-hydroxybenzoate + polyprenyl-PP => ubiquinone (module M00128, complete in this genome)
Step 1: 4-Hydroxybenzoate + all-trans-Polyprenyl diphosphate => 4-Hydroxy-3-polyprenylbenzoate. all-trans-Polyprenyl diphosphate + 4-Hydroxybenzoate <=> 4-Hydroxy-3-polyprenylbenzoate + Diphosphate (R05000, EC 2.5.1.39). Catalysed by 4-hydroxybenzoate polyprenyltransferase: COQ2 (103665371).
Step 2: 4-Hydroxy-3-polyprenylbenzoate => 3,4-Dihydroxy-5-polyprenylbenzoate. 4-Hydroxy-3-polyprenylbenzoate + 2 Reduced [2Fe-2S] ferredoxin + Oxygen + 2 H+ <=> 3,4-Dihydroxy-5-polyprenylbenzoate + 2 Oxidized [2Fe-2S] ferredoxin + H2O (R08770, EC 1.14.15.45). Catalysed by 4-hydroxy-3-polyprenylbenzoate 5-hydroxylase / 2-methoxy-6-polyprenylphenol 4-hydroxylase: COQ6 (103671276).
Step 3: 3,4-Dihydroxy-5-polyprenylbenzoate => 3-Methoxy-4-hydroxy-5-polyprenylbenzoate. 3,4-Dihydroxy-5-polyprenylbenzoate + S-Adenosyl-L-methionine <=> 3-Methoxy-4-hydroxy-5-polyprenylbenzoate + S-Adenosyl-L-homocysteine (R08771, EC 2.1.1.114). Catalysed by polyprenyldihydroxybenzoate methyltransferase / 3-demethylubiquinol 3-O-methyltransferase: COQ3 (103675878).
Step 4: 3-Methoxy-4-hydroxy-5-polyprenylbenzoate => 2-Polyprenyl-6-methoxyphenol. 3-Methoxy-4-hydroxy-5-polyprenylbenzoate <=> 2-Polyprenyl-6-methoxyphenol + CO2 (R08772, EC 4.1.1.130). Catalysed by 4-hydroxy-3-methoxy-5-polyprenylbenzoate decarboxylase: COQ4 (103670285).
Step 5: 2-Polyprenyl-6-methoxyphenol => 2-Methoxy-6-all-trans-polyprenyl-1,4-benzoquinol. 2-Polyprenyl-6-methoxyphenol + 2 Reduced [2Fe-2S] ferredoxin + Oxygen + 2 H+ <=> 2-Methoxy-6-all-trans-polyprenyl-1,4-benzoquinol + 2 Oxidized [2Fe-2S] ferredoxin + H2O (R13426, EC 1.14.15.46). Catalysed by 4-hydroxy-3-polyprenylbenzoate 5-hydroxylase / 2-methoxy-6-polyprenylphenol 4-hydroxylase: COQ6.
Step 6: 2-Methoxy-6-all-trans-polyprenyl-1,4-benzoquinol => 5-Methoxy-2-methyl-3-(all-trans-polyprenyl)benzene-1,4-diol. S-Adenosyl-L-methionine + 2-Methoxy-6-all-trans-polyprenyl-1,4-benzoquinol <=> S-Adenosyl-L-homocysteine + 5-Methoxy-2-methyl-3-(all-trans-polyprenyl)benzene-1,4-diol (R09737, EC 2.1.1.201). Catalysed by 2-methoxy-6-polyprenyl-1,4-benzoquinol methylase: COQ5 (103678322).
Step 7: 5-Methoxy-2-methyl-3-(all-trans-polyprenyl)benzene-1,4-diol => 2-Polyprenyl-3-methyl-6-methoxy-1,4-benzoquinone. Reaction R13456. No gene is listed for this step.
Step 8: 2-Polyprenyl-3-methyl-6-methoxy-1,4-benzoquinone => 2-Polyprenyl-3-methyl-5-hydroxy-6-methoxy-1,4-benzoquinone. 2-Polyprenyl-3-methyl-6-methoxy-1,4-benzoquinone + NADH + Oxygen <=> 2-Polyprenyl-3-methyl-5-hydroxy-6-methoxy-1,4-benzoquinone + NAD+ + H2O (R13408, EC 1.14.13.253). Catalysed by 3-demethoxyubiquinone 3-hydroxylase (NADH): COQ7 (103668644).
Step 9: 2-Polyprenyl-3-methyl-5-hydroxy-6-methoxy-1,4-benzoquinone => Ubiquinone. 2-Polyprenyl-3-methyl-5-hydroxy-6-methoxy-1,4-benzoquinone + S-Adenosyl-L-methionine <=> Ubiquinone + S-Adenosyl-L-homocysteine (R08781, EC 2.1.1.64). Catalysed by polyprenyldihydroxybenzoate methyltransferase / 3-demethylubiquinol 3-O-methyltransferase: COQ3.

## Ascorbate biosynthesis, animals, glucose-1P => ascorbate (module M00129, complete in this genome)
Step 1: D-Glucose 1-phosphate => UDP-glucose. UTP + D-Glucose 1-phosphate <=> Diphosphate + UDP-glucose (R00289, EC 2.7.7.9). Catalysed by UTP--glucose-1-phosphate uridylyltransferase: UGP2 (103671318).
Step 2: UDP-glucose => UDP-glucuronate. UDP-glucose + H2O + 2 NAD+ <=> UDP-glucuronate + 2 NADH + 2 H+ (R00286, EC 1.1.1.22). Catalysed by UDPglucose 6-dehydrogenase: UGDH (103672682).
Step 3: UDP-glucuronate => beta-D-Glucuronoside. UDP-glucuronate + ROH <=> UDP + beta-D-Glucuronoside (R01383, EC 2.4.1.17). Catalysed by glucuronosyltransferase: UGT2B4 (103656298), 103656322, 103656324, 103662655, 103679183.
Step 4: beta-D-Glucuronoside => D-Glucuronate. H2O + beta-D-Glucuronoside <=> D-Glucuronate + Alcohol (R01478, EC 3.2.1.31). Catalysed by beta-glucuronidase: GUSB (103670241).
Step 5: D-Glucuronate => L-Gulonate. L-Gulonate + NADP+ <=> D-Glucuronate + NADPH + H+ (R01481, EC 1.1.1.2). Catalysed by alcohol dehydrogenase (NADP+): AKR1A1 (103670772).
Step 6: L-Gulonate => L-Gulono-1,4-lactone. L-Gulono-1,4-lactone + H2O <=> L-Gulonate (R02933, EC 3.1.1.17). Catalysed by gluconolactonase: RGN (103664924).
Step 7: L-Gulono-1,4-lactone => Ascorbate. L-Gulono-1,4-lactone + Oxygen <=> L-xylo-Hexulonolactone + Hydrogen peroxide (R03184, EC 1.1.3.8). Catalysed by L-gulonolactone oxidase: 103675989. Then: Ascorbate <=> L-xylo-Hexulonolactone (R00647). Non-enzymatic. Alternatively: L-Gulono-1,4-lactone + Oxygen <=> Ascorbate + Hydrogen peroxide (R10053, EC 1.1.3.8). Catalysed by L-gulonolactone oxidase: 103675989.

## Adenine ribonucleotide biosynthesis, IMP => ADP,ATP (module M00049, complete in this genome)
Step 1: IMP => N6-(1,2-Dicarboxyethyl)-AMP. GTP + IMP + L-Aspartate <=> GDP + Orthophosphate + N6-(1,2-Dicarboxyethyl)-AMP (R01135, EC 6.3.4.4). Catalysed by adenylosuccinate synthase: ADSS2 (103668952), ADSS1 (103676912).
Step 2: N6-(1,2-Dicarboxyethyl)-AMP => AMP. N6-(1,2-Dicarboxyethyl)-AMP <=> Fumarate + AMP (R01083, EC 4.3.2.2). Catalysed by adenylosuccinate lyase: ADSL (103676365).
Step 3: AMP => ADP. ATP + AMP <=> 2 ADP (R00127, EC 2.7.4.3). Catalysed by adenylate kinase: AK5 (103662992), AK4 (103663050), AK2 (103666427), AK7 (103669594), AK1 (103670295), AK8 (103670400), 121102563; adenylate kinase: AK6 (103663608); adenylate/nucleoside-diphosphate kinase: AK9 (103677023). Alternatively: Nucleoside triphosphate + AMP <=> NDP + ADP (R00333, EC 2.7.4.10). Catalysed by nucleoside-triphosphate--adenylate kinase: AK3 (103663216), 103679957.
Step 4: ADP => ATP. ATP + NDP <=> ADP + Nucleoside triphosphate (R00331, EC 2.7.4.6). Catalysed by nucleoside-diphosphate kinase: NME1 (103660254), NME7 (103667663), NME4 (103668454), NME6 (103674858), NME3 (121103858), 121105022; adenylate/nucleoside-diphosphate kinase: AK9.

## Pyrimidine ribonucleotide biosynthesis, UMP => UDP/UTP,CDP/CTP (module M00052, complete in this genome)
Step 1: UMP <=> UDP. ATP + UMP <=> ADP + UDP (R00158, EC 2.7.4.14). Catalysed by UMP-CMP kinase: CMPK1 (103670889); UMP-CMP kinase 2, mitochondrial: CMPK2 (103658121).
Step 2: UDP <=> UTP. ATP + UDP <=> ADP + UTP (R00156, EC 2.7.4.6). Catalysed by nucleoside-diphosphate kinase: NME1, NME7, NME4, NME6, NME3, 121105022; adenylate/nucleoside-diphosphate kinase: AK9.
Step 3: UTP => CTP. ATP + UTP + Ammonia <=> ADP + Orthophosphate + CTP (R00571, EC 6.3.4.2). Catalysed by CTP synthase: CTPS2 (103668150), CTPS1 (103670847). Alternatively: ATP + UTP + L-Glutamine + H2O <=> ADP + Orthophosphate + CTP + L-Glutamate (R00573, EC 6.3.4.2). Catalysed by CTP synthase: CTPS2, CTPS1.
Step 4: CTP <=> CDP. ATP + CDP <=> ADP + CTP (R00570, EC 2.7.4.6). Catalysed by nucleoside-diphosphate kinase: NME1, NME7, NME4, NME6, NME3, 121105022; adenylate/nucleoside-diphosphate kinase: AK9.

## C1-unit interconversion, eukaryotes (module M00141, complete in this genome)
Step 1: Tetrahydrofolate => 5,10-Methylenetetrahydrofolate. 5,10-Methylenetetrahydrofolate + Glycine + H2O <=> Tetrahydrofolate + L-Serine (R00945, EC 2.1.2.1). Catalysed by glycine hydroxymethyltransferase: SHMT2 (103656463), SHMT1 (103658499).
Step 2: 5,10-Methylenetetrahydrofolate <=> 5,10-Methenyltetrahydrofolate. 5,10-Methylenetetrahydrofolate + NADP+ <=> 5,10-Methenyltetrahydrofolate + NADPH (R01220, EC 1.5.1.5). Catalysed by methylenetetrahydrofolate dehydrogenase (NADP+) / methenyltetrahydrofolate cyclohydrolase / formyltetrahydrofolate synthetase: MTHFD1 (103672303). Alternatively: 5,10-Methylenetetrahydrofolate + NAD+ <=> 5,10-Methenyltetrahydrofolate + NADH (R01218, EC 1.5.1.15). Catalysed by methylenetetrahydrofolate dehydrogenase(NAD+) / 5,10-methenyltetrahydrofolate cyclohydrolase: MTHFD2L (103665392), MTHFD2 (103671402).
Step 3: 5,10-Methenyltetrahydrofolate <=> 10-Formyltetrahydrofolate. 5,10-Methenyltetrahydrofolate + H2O <=> 10-Formyltetrahydrofolate + H+ (R01655, EC 3.5.4.9). Catalysed by methylenetetrahydrofolate dehydrogenase (NADP+) / methenyltetrahydrofolate cyclohydrolase / formyltetrahydrofolate synthetase: MTHFD1; methylenetetrahydrofolate dehydrogenase(NAD+) / 5,10-methenyltetrahydrofolate cyclohydrolase: MTHFD2L, MTHFD2.
Step 4: 10-Formyltetrahydrofolate => Tetrahydrofolate. Tetrahydrofolate + Formate + ATP <=> ADP + Orthophosphate + 10-Formyltetrahydrofolate (R00943, EC 6.3.4.3). Catalysed by methylenetetrahydrofolate dehydrogenase (NADP+) / methenyltetrahydrofolate cyclohydrolase / formyltetrahydrofolate synthetase: MTHFD1; monofunctional C1-tetrahydrofolate synthase, mitochondrial: MTHFD1L (103666965).

## Molybdenum cofactor biosynthesis, GTP => molybdenum cofactor (module M00880, complete in this genome)
Step 1: GTP => (8S)-3',8-Cyclo-7,8-dihydroguanosine 5'-triphosphate. GTP + S-Adenosyl-L-methionine + Reduced acceptor <=> (8S)-3',8-Cyclo-7,8-dihydroguanosine 5'-triphosphate + 5'-Deoxyadenosine + L-Methionine + Acceptor (R09394, EC 4.1.99.22). Catalysed by GTP 3',8-cyclase / cyclic pyranopterin monophosphate synthase: MOCS1 (103680873).
Step 2: (8S)-3',8-Cyclo-7,8-dihydroguanosine 5'-triphosphate => Precursor Z. (8S)-3',8-Cyclo-7,8-dihydroguanosine 5'-triphosphate + H2O <=> Precursor Z + Diphosphate (R11372, EC 4.6.1.17). Catalysed by GTP 3',8-cyclase / cyclic pyranopterin monophosphate synthase: MOCS1.
Step 3: Precursor Z => Molybdopterin. Precursor Z + 2 Thiocarboxy-[sulfur-carrier protein] <=> Molybdopterin + 2 Sulfur-carrier protein (R09395, EC 2.8.1.12). Catalysed by molybdopterin synthase catalytic subunit: MOCS2 (103664634).
Step 4: Molybdopterin => Adenylated molybdopterin. ATP + Molybdopterin <=> Diphosphate + Adenylated molybdopterin (R09726, EC 2.7.7.75). Catalysed by gephyrin: GPHN (103672025).
Step 5: Adenylated molybdopterin => Molybdoenzyme molybdenum cofactor. Adenylated molybdopterin + Molybdate <=> Molybdoenzyme molybdenum cofactor + AMP + H2O (R09735, EC 2.10.1.1). Catalysed by gephyrin: GPHN.

## Lipoic acid biosynthesis, animals and bacteria, octanoyl-ACP => dihydrolipoyl-H => dihydrolipoyl-E2 (module M00883, complete in this genome)
Step 1: Octanoyl-[acp] => [Glycine cleavage system H]-N6-octanoyl-L-lysine. Octanoyl-[acp] + Glycine cleavage system H <=> [Glycine cleavage system H]-N6-octanoyl-L-lysine + Acyl-carrier protein (R12428, EC 2.3.1.181). Catalysed by lipoyl(octanoyl) transferase 2: LIPT2 (121102882).
Step 2: [Glycine cleavage system H]-N6-octanoyl-L-lysine => Dihydrolipoylprotein. [Glycine cleavage system H]-N6-octanoyl-L-lysine + [Fe-S] cluster scaffold protein carrying a [4Fe-4S]2+ cluster + 2 S-Adenosyl-L-methionine + 2 Reduced [2Fe-2S] ferredoxin + 8 H+ <=> Dihydrolipoylprotein + [Fe-S] cluster scaffold protein + 2 Hydrogen sulfide + 4 Fe2+ + 2 L-Methionine + 2 5'-Deoxyadenosine + 2 Oxidized [2Fe-2S] ferredoxin (R12424, EC 2.8.1.8). Catalysed by lipoyl synthase: LIAS (103672681).
Step 3: Dihydrolipoylprotein => Enzyme N6-(dihydrolipoyl)lysine. Dihydrolipoylprotein + Lipoyl-carrier protein E2 <=> Glycine cleavage system H + Enzyme N6-(dihydrolipoyl)lysine (R12432, EC 2.3.1.204). Catalysed by lipoyltransferase 1: LIPT1 (103671748).

## Glutathione biosynthesis, glutamate => glutathione (module M00118, complete in this genome)
Step 1: L-Glutamate => gamma-L-Glutamyl-L-cysteine. ATP + L-Glutamate + L-Cysteine <=> ADP + Orthophosphate + gamma-L-Glutamyl-L-cysteine (R00894, EC 6.3.2.2). Catalysed by glutamate---cysteine ligase catalytic subunit: GCLC (103664124); glutamate---cysteine ligase regulatory subunit: GCLM (103669404).
Step 2: gamma-L-Glutamyl-L-cysteine => Glutathione. ATP + gamma-L-Glutamyl-L-cysteine + Glycine <=> ADP + Orthophosphate + Glutathione (R00497, EC 6.3.2.3). Catalysed by glutathione synthase: GSS (103669812).

## De novo pyrimidine biosynthesis, glutamine (+ PRPP) => UMP (module M00051, partly present)
Step 1: L-Glutamine => Carbamoyl phosphate. 2 ATP + L-Glutamine + HCO3- + H2O <=> 2 ADP + Orthophosphate + L-Glutamate + Carbamoyl phosphate (R00575, EC 6.3.5.5). Catalysed by carbamoyl-phosphate synthase / aspartate carbamoyltransferase / dihydroorotase: 103671649.
Step 2: Carbamoyl phosphate => N-Carbamoyl-L-aspartate. Carbamoyl phosphate + L-Aspartate <=> Orthophosphate + N-Carbamoyl-L-aspartate (R01397, EC 2.1.3.2). Catalysed by carbamoyl-phosphate synthase / aspartate carbamoyltransferase / dihydroorotase: 103671649.
Step 3: N-Carbamoyl-L-aspartate => (S)-Dihydroorotate. (S)-Dihydroorotate + H2O <=> N-Carbamoyl-L-aspartate (R01993, EC 3.5.2.3). Catalysed by carbamoyl-phosphate synthase / aspartate carbamoyltransferase / dihydroorotase: 103671649.
Step 4: (S)-Dihydroorotate => Orotate. (S)-Dihydroorotate + Quinone <=> Orotate + Hydroquinone (R01868, EC 1.3.5.2). Catalysed by dihydroorotate dehydrogenase: DHODH (103673596).
Step 5: Orotate + 5-Phospho-alpha-D-ribose 1-diphosphate => Orotidine 5'-phosphate. Orotidine 5'-phosphate + Diphosphate <=> Orotate + 5-Phospho-alpha-D-ribose 1-diphosphate (R01870, EC 2.4.2.10). Catalysed by uridine monophosphate synthetase: UMPS (103678747).
Step 6: Orotidine 5'-phosphate => UMP. Orotidine 5'-phosphate <=> UMP + CO2 (R00965, EC 4.1.1.23). Catalysed by uridine monophosphate synthetase: UMPS.

## Heme biosynthesis, bacteria, glutamyl-tRNA => coproporphyrin III => heme (module M00926, partly present)
Step 1: L-Glutamyl-tRNA(Glu) => (S)-4-Amino-5-oxopentanoate. Reaction R04109. No gene is listed for this step.
Step 2: (S)-4-Amino-5-oxopentanoate => 5-Aminolevulinate. Reaction R02272. No gene is listed for this step.
Step 3: 5-Aminolevulinate => Porphobilinogen. Reaction R00036 (ALAD), as in step 2 of module M00868.
Step 4: Porphobilinogen => Hydroxymethylbilane. Reaction R00084 (HMBS), as in step 3 of module M00868.
Step 5: Hydroxymethylbilane => Uroporphyrinogen III. Reaction R03165 (UROS), as in step 4 of module M00868.
Step 6: Uroporphyrinogen III => Coproporphyrinogen III. Reaction R03197 (UROD), as in step 5 of module M00868.
Step 7: Coproporphyrinogen III => Coproporphyrin III. Coproporphyrinogen III + 3 Oxygen <=> Coproporphyrin III + 3 Hydrogen peroxide (R04178, EC 1.3.3.15). Catalysed by protoporphyrinogen/coproporphyrinogen III oxidase: PPOX.
Step 8: Coproporphyrin III => Fe-coproporphyrin III. Fe-coproporphyrin III + 2 H+ <=> Coproporphyrin III + Fe2+ (R11329, EC 4.99.1.9). Catalysed by protoporphyrin/coproporphyrin ferrochelatase: FECH.
Step 9: Fe-coproporphyrin III => Heme. Reaction R11522. No gene is listed for this step.

## NAD biosynthesis, aspartate => quinolinate => NAD (module M00115, partly present)
Step 1: L-Aspartate => Iminoaspartate. L-Aspartate + NAD+ <=> Iminoaspartate + NADH + H+ (R07410, EC 1.4.1.21). Catalysed by aspartate dehydrogenase: ASPDH (103657276). Alternatively: L-Aspartate + NADP+ <=> Iminoaspartate + NADPH + H+ (R07407, EC 1.4.1.21). Catalysed by aspartate dehydrogenase: ASPDH.
Step 2: Iminoaspartate => Quinolinate. Reaction R04292. No gene is listed for this step.
Step 3: Quinolinate => Nicotinate D-ribonucleotide. Reaction R03348 (QPRT), as in step 7 of module M00912.
Step 4: Nicotinate D-ribonucleotide => Deamino-NAD+. Reaction R03005 (NMNAT1, NMNAT2, NMNAT3), as in step 8 of module M00912.
Step 5: Deamino-NAD+ => NAD+. Reaction R00257 (NADSYN1), as in step 9 of module M00912.

## Lipoic acid biosynthesis, plants and bacteria, octanoyl-ACP => dihydrolipoyl-E2/H (module M00881, partly present)
Step 1: Octanoyl-[acp] => [Lipoyl-carrier protein E2]-N6-octanoyl-L-lysine. Octanoyl-[acp] + Lipoyl-carrier protein E2 <=> [Lipoyl-carrier protein E2]-N6-octanoyl-L-lysine + Acyl-carrier protein (R12427, EC 2.3.1.181). Catalysed by lipoyltransferase 1: LIPT1.
Step 2: [Lipoyl-carrier protein E2]-N6-octanoyl-L-lysine => Enzyme N6-(dihydrolipoyl)lysine. [Lipoyl-carrier protein E2]-N6-octanoyl-L-lysine + [Fe-S] cluster scaffold protein carrying a [4Fe-4S]2+ cluster + 2 S-Adenosyl-L-methionine + 2 Reduced [2Fe-2S] ferredoxin + 8 H+ <=> Enzyme N6-(dihydrolipoyl)lysine + [Fe-S] cluster scaffold protein + 2 Hydrogen sulfide + 4 Fe2+ + 2 L-Methionine + 2 5'-Deoxyadenosine + 2 Oxidized [2Fe-2S] ferredoxin (R12423, EC 2.8.1.8). Catalysed by lipoyl synthase: LIAS.
Step 3: From the substrate of step 1: Octanoyl-[acp] => [Glycine cleavage system H]-N6-octanoyl-L-lysine. Reaction R12428 (LIPT2), as in step 1 of module M00883.
Step 4: [Glycine cleavage system H]-N6-octanoyl-L-lysine => Dihydrolipoylprotein. Reaction R12424 (LIAS), as in step 2 of module M00883.

## Further reactions
  L-Glutamate => L-Glutamyl-tRNA(Glu). tRNA(Glu) + L-Glutamate + ATP <=> L-Glutamyl-tRNA(Glu) + Diphosphate + AMP (R05578, EC 6.1.1.17). Catalysed by glutamyl-tRNA synthetase: EARS2 (103668858); bifunctional glutamyl/prolyl-tRNA synthetase: EPRS1 (103658276).
  Malonyl-[acp] methyl ester => 3-Ketoglutaryl-[acp] methyl ester. Malonyl-[acp] methyl ester + Malonyl-[acyl-carrier protein] <=> 3-Ketoglutaryl-[acp] methyl ester + CO2 + Acyl-carrier protein (R10115, EC 2.3.1.179). Catalysed by 3-oxoacyl-[acyl-carrier-protein] synthase II: OXSM (103679794).
  Glutaryl-[acp] methyl ester => 3-Ketopimeloyl-[acp] methyl ester. Glutaryl-[acp] methyl ester + Malonyl-[acyl-carrier protein] <=> 3-Ketopimeloyl-[acp] methyl ester + CO2 + Acyl-carrier protein (R10119, EC 2.3.1.179). Catalysed by 3-oxoacyl-[acyl-carrier-protein] synthase II: OXSM.
  Riboflavin => FMN. ATP + Riboflavin <=> ADP + FMN (R00549, EC 2.7.1.26). Catalysed by riboflavin kinase: RFK (103663351).
  FMN => FAD. ATP + FMN <=> Diphosphate + FAD (R00161, EC 2.7.7.2). Catalysed by FAD synthetase: FLAD1 (103668382).
  5-Methoxy-2-methyl-3-(all-trans-polyprenyl)benzene-1,4-diol => 3-Demethylubiquinol. 5-Methoxy-2-methyl-3-(all-trans-polyprenyl)benzene-1,4-diol + Reduced acceptor + Oxygen <=> 3-Demethylubiquinol + Acceptor + H2O (R12067, EC 1.14.99.60). Catalysed by 3-demethoxyubiquinol 3-hydroxylase: COQ7.
  Cob(II)yrinate a,c diamide => Adenosyl cobyrinate a,c diamide. 2 ATP + 2 Cob(II)yrinate a,c diamide + [Reduced NADPH---hemoprotein reductase] <=> 2 Triphosphate + 2 Adenosyl cobyrinate a,c diamide + [Oxidized NADPH---hemoprotein reductase] (R12184, EC 2.5.1.17). Catalysed by cob(I)alamin adenosyltransferase: MMAB (103678295).
  D-Fructose 6-phosphate => D-Mannose 6-phosphate. D-Mannose 6-phosphate <=> D-Fructose 6-phosphate (R00772, EC 5.3.1.8). Catalysed by mannose-6-phosphate isomerase: MPI (103678984).
  D-Mannose 6-phosphate <=> D-Mannose 1-phosphate (R01818, EC 5.4.2.8). Catalysed by phosphomannomutase: PMM2 (103668581), PMM1 (103674079).
  D-Mannose 1-phosphate => GDP-mannose. GTP + D-Mannose 1-phosphate <=> Diphosphate + GDP-mannose (R00885, EC 2.7.7.13). Catalysed by mannose-1-phosphate guanylyltransferase: GMPPA (103662741), GMPPB (103675095).
  Dihydropteroate => Dihydrofolate. ATP + Dihydropteroate + L-Glutamate <=> ADP + Orthophosphate + Dihydrofolate (R02237, EC 6.3.2.17). Catalysed by folylpolyglutamate synthase: FPGS (103670449).
  Dihydrofolate <=> Tetrahydrofolate. Tetrahydrofolate + NAD+ <=> Dihydrofolate + NADH + H+ (R00936, EC 1.5.1.3). Catalysed by dihydrofolate reductase: 103663014, DHFR (103681471).
  Dihydrofolate <=> Tetrahydrofolate. Tetrahydrofolate + NADP+ <=> Dihydrofolate + NADPH + H+ (R00939, EC 1.5.1.3). Catalysed by dihydrofolate reductase: 103663014, DHFR.
  2-Oxo-3-hydroxy-4-phosphobutanoate <=> O-Phospho-4-hydroxy-L-threonine. O-Phospho-4-hydroxy-L-threonine + 2-Oxoglutarate <=> 2-Oxo-3-hydroxy-4-phosphobutanoate + L-Glutamate (R05085, EC 2.6.1.52). Catalysed by phosphoserine aminotransferase: PSAT1 (103663283).
  Pyridoxine phosphate => Pyridoxal phosphate. Pyridoxine phosphate + Oxygen <=> Hydrogen peroxide + Pyridoxal phosphate (R00278, EC 1.4.3.5). Catalysed by pyridoxamine 5'-phosphate oxidase: PNPO (103660748).
  (R)-4'-Phosphopantothenoyl-L-cysteine => Pantetheine 4'-phosphate. (R)-4'-Phosphopantothenoyl-L-cysteine <=> Pantetheine 4'-phosphate + CO2 (R03269, EC 4.1.1.36). Catalysed by phosphopantothenoylcysteine decarboxylase: PPCDC (103678982).
  Pantetheine 4'-phosphate => Dephospho-CoA. ATP + Pantetheine 4'-phosphate <=> Diphosphate + Dephospho-CoA (R03035, EC 2.7.7.3). Catalysed by phosphopantetheine adenylyltransferase / dephospho-CoA kinase: COASY (103672577).
  Thiamin monophosphate => Thiamine. Thiamin monophosphate + H2O <=> Thiamine + Orthophosphate (R02135, EC 3.1.3.1). Catalysed by alkaline phosphatase: ALPI (103662846), ALPL (103666583).
  Thiamine => Thiamin diphosphate. ATP + Thiamine <=> AMP + Thiamin diphosphate (R00619, EC 2.7.6.2). Catalysed by thiamine pyrophosphokinase: TPK1 (103668959).
  L-Valine <=> 3-Methyl-2-oxobutanoic acid. L-Valine + 2-Oxoglutarate <=> 3-Methyl-2-oxobutanoic acid + L-Glutamate (R01214, EC 2.6.1.42). Catalysed by branched-chain amino acid aminotransferase: BCAT2 (103657103), BCAT1 (103665239).
  Pantothenate => D-4'-Phosphopantothenate. ATP + Pantothenate <=> ADP + D-4'-Phosphopantothenate (R03018, EC 2.7.1.33). Catalysed by type II pantothenate kinase: PANK3 (103664508), PANK1 (103667942), PANK2 (103674400).
  Dephospho-CoA => CoA. ATP + Dephospho-CoA <=> ADP + CoA (R00130, EC 2.7.1.24). Catalysed by phosphopantetheine adenylyltransferase / dephospho-CoA kinase: COASY.
  3-Aminopropanal => beta-Alanine. 3-Aminopropanal + NAD+ + H2O <=> beta-Alanine + NADH + H+ (R00904, EC 1.2.1.3). Catalysed by aldehyde dehydrogenase (NAD+): ALDH16A1 (103657124), ALDH3A2 (103658508), ALDH2 (103661184), ALDH1B1 (103678491).
  7,8-Dihydroneopterin 3'-triphosphate => 7,8-Dihydroneopterin. 7,8-Dihydroneopterin 3'-triphosphate + 3 H2O <=> 7,8-Dihydroneopterin + 3 Orthophosphate (R04620, EC 3.1.3.1). Catalysed by alkaline phosphatase: ALPI, ALPL.
  Phylloquinol => Vitamin K1 epoxide. Gla protein + Vitamin K1 epoxide + H2O <=> Gla protein precursor + Phylloquinol + CO2 + Oxygen (R05144, EC 4.1.1.90). Catalysed by vitamin K-dependent gamma-carboxylase: GGCX (103671848).
  Vitamin K1 epoxide => Phylloquinone. Phylloquinone + Oxidized dithiothreitol + H2O <=> Vitamin K1 epoxide + Dithiothreitol (R03511, EC 1.17.4.4). Catalysed by vitamin-K-epoxide reductase (warfarin-sensitive): VKORC1 (103657883), VKORC1L1 (103670242).
  Phylloquinone => Phylloquinol. Phylloquinone + NADH + H+ <=> Phylloquinol + NAD+ (R03816, EC 1.6.5.2). Catalysed by NAD(P)H dehydrogenase (quinone): NQO1 (103673610).
  Heme => Heme O. Heme + H2O + trans,trans-Farnesyl diphosphate <=> Heme O + Diphosphate (R07411, EC 2.5.1.141). Catalysed by heme o synthase: 103660515.
  Heme O => Heme A. Heme O + H2O + 2 Acceptor <=> Heme A + 2 Reduced acceptor (R07412, EC 1.17.99.9). Catalysed by heme a synthase: COX15 (103676029).
  GTP => 7,8-Dihydroneopterin 3'-triphosphate. GTP + H2O <=> 7,8-Dihydroneopterin 3'-triphosphate + Formate (R00424, EC 3.5.4.16). Catalysed by GTP cyclohydrolase IA: 103674563.
  7,8-Dihydroneopterin 3'-triphosphate => 6-Pyruvoyltetrahydropterin. 7,8-Dihydroneopterin 3'-triphosphate <=> 6-Pyruvoyltetrahydropterin + Triphosphate (R04286, EC 4.2.3.12). Catalysed by 6-pyruvoyltetrahydropterin/6-carboxytetrahydropterin synthase: PTS (103662530).
  6-Pyruvoyltetrahydropterin => Tetrahydrobiopterin. Tetrahydrobiopterin + 2 NADP+ <=> 6-Pyruvoyltetrahydropterin + 2 NADPH + 2 H+ (R08208, EC 1.1.1.153). Catalysed by sepiapterin reductase: SPR (103671822).
  Menaquinol => 2,3-Epoxymenaquinone. 2,3-Epoxymenaquinone + Gla protein + H2O <=> Menaquinol + Gla protein precursor + CO2 + Oxygen (R09991, EC 4.1.1.90). Catalysed by vitamin K-dependent gamma-carboxylase: GGCX.
  2,3-Epoxymenaquinone => Menaquinone. 2,3-Epoxymenaquinone + Dithiothreitol <=> Menaquinone + Oxidized dithiothreitol + H2O (R09992, EC 1.17.4.4). Catalysed by vitamin-K-epoxide reductase (warfarin-sensitive): VKORC1, VKORC1L1.
  Menaquinone => Menaquinol. Menaquinone + H+ + NADH <=> Menaquinol + NAD+ (R02964, EC 1.6.5.2). Catalysed by NAD(P)H dehydrogenase (quinone): NQO1.
  NAD+ => NADP+. ATP + NAD+ <=> ADP + NADP+ (R00104, EC 2.7.1.23). Catalysed by NAD+ kinase: NADK2 (103664707), NADK (103682043).
  Dihydrofolate <=> Folate. Dihydrofolate + NAD+ <=> Folate + NADH + H+ (R02235, EC 1.5.1.3). Catalysed by dihydrofolate reductase: 103663014, DHFR.
  Folate => Tetrahydrofolate. Tetrahydrofolate + 2 NAD+ <=> Folate + 2 NADH + 2 H+ (R00937, EC 1.5.1.3). Catalysed by dihydrofolate reductase: 103663014, DHFR.
  Tetrahydrofolate <=> THF-L-glutamate. ATP + Tetrahydrofolate + L-Glutamate <=> ADP + Orthophosphate + THF-L-glutamate (R00942, EC 6.3.2.17). Catalysed by folylpolyglutamate synthase: FPGS.
  Folate => Tetrahydrofolate. Tetrahydrofolate + 2 NADP+ <=> Folate + 2 NADPH + 2 H+ (R00940, EC 1.5.1.3). Catalysed by dihydrofolate reductase: 103663014, DHFR.
  Dihydrofolate <=> Folate. Dihydrofolate + NADP+ <=> Folate + NADPH + H+ (R02236, EC 1.5.1.3). Catalysed by dihydrofolate reductase: 103663014, DHFR.
  Enzyme N6-(dihydrolipoyl)lysine <=> Enzyme N6-(lipoyl)lysine. Enzyme N6-(dihydrolipoyl)lysine + NAD+ <=> Enzyme N6-(lipoyl)lysine + NADH + H+ (R07618, EC 1.8.1.4). Catalysed by dihydrolipoyl dehydrogenase: DLD (103674705).
  beta-Carotene => Retinal. beta-Carotene + Oxygen <=> 2 Retinal (R00032, EC 1.13.11.63). Catalysed by beta-carotene 15,15'-dioxygenase: BCO1 (103662084).
  Pyridoxal <=> Pyridoxal phosphate. Pyridoxal phosphate + H2O <=> Pyridoxal + Orthophosphate (R00173, EC 3.1.3.74). Catalysed by pyridoxal phosphatase: PDXP (103676541); pyridoxal phosphate phosphatase PHOSPHO2: PHOSPHO2 (103659545).
  Pyridoxal <=> Pyridoxal phosphate. ATP + Pyridoxal <=> ADP + Pyridoxal phosphate (R00174, EC 2.7.1.35). Catalysed by pyridoxine kinase: PDXK (103680758).
  L-Methionine => S-Adenosyl-L-methionine. Orthophosphate + Diphosphate + S-Adenosyl-L-methionine <=> ATP + L-Methionine + H2O (R00177, EC 2.5.1.6). Catalysed by S-adenosylmethionine synthetase: MAT2B (103664511), MAT1A (103667864), MAT2A (103671452).
  Nicotinate => Nicotinate D-ribonucleotide. Nicotinate D-ribonucleotide + Diphosphate + ADP + Orthophosphate <=> Nicotinate + 5-Phospho-alpha-D-ribose 1-diphosphate + ATP + H2O + H+ (R01724, EC 6.3.4.21). Catalysed by nicotinate phosphoribosyltransferase: NAPRT (103656713).
  Cob(I)alamin => Cobamide coenzyme. ATP + Cob(I)alamin <=> Triphosphate + Cobamide coenzyme (R01492, EC 2.5.1.17). Catalysed by cob(I)alamin adenosyltransferase: MMAB.
  Pyridoxine <=> Pyridoxine phosphate. ATP + Pyridoxine <=> ADP + Pyridoxine phosphate (R01909, EC 2.7.1.35). Catalysed by pyridoxine kinase: PDXK.
  Pyridoxine <=> Pyridoxine phosphate. Pyridoxine + Orthophosphate <=> Pyridoxine phosphate + H2O (R01911, EC 3.1.3.74). Catalysed by pyridoxal phosphatase: PDXP; pyridoxal phosphate phosphatase PHOSPHO2: PHOSPHO2.
  Retinol <=> Retinal. Retinol + NAD+ <=> Retinal + NADH + H+ (R02124, EC 1.1.1.105). Catalysed by 17beta-estradiol 17-dehydrogenase / all-trans-retinol dehydrogenase (NAD+) / 3alpha(17beta)-hydroxysteroid dehydrogenase (NAD+): HSD17B6 (103656323); all-trans-retinol dehydrogenase (NAD+): SDR16C5 (103677445).
  3-(4-Hydroxyphenyl)pyruvate => Homogentisate. 3-(4-Hydroxyphenyl)pyruvate + Oxygen <=> Homogentisate + CO2 (R02521, EC 1.13.11.27). Catalysed by 4-hydroxyphenylpyruvate dioxygenase: HPD (103661159).
  L-Cysteine => [Enzyme]-S-sulfanylcysteine. [Enzyme]-cysteine + L-Cysteine <=> [Enzyme]-S-sulfanylcysteine + L-Alanine (R07460, EC 2.8.1.7). Catalysed by cysteine desulfurase: NFS1 (103669798).
  Retinol <=> Retinal. Retinol + NADP+ <=> Retinal + NADPH + H+ (R08379, EC 1.1.1.300). Catalysed by short-chain dehydrogenase/reductase 3: DHRS3 (103666638); retinol dehydrogenase 11: RDH11 (103671858); retinol dehydrogenase 12: RDH12 (103671847); retinol dehydrogenase 13: RDH13 (103680271).
  7,8-Dihydrobiopterin => Tetrahydrobiopterin. Tetrahydrobiopterin + NADP+ <=> 7,8-Dihydrobiopterin + NADPH + H+ (R11765, EC 1.5.1.3). Catalysed by dihydrofolate reductase: 103663014, DHFR.
  THF-polyglutamate <=> THF-polyglutamate. ATP + THF-polyglutamate(n) + L-Glutamate <=> ADP + Orthophosphate + THF-polyglutamate(n+1) (R04241, EC 6.3.2.17). Catalysed by folylpolyglutamate synthase: FPGS.
  THF-polyglutamate => Tetrahydrofolate. THF-polyglutamate + (n-1) H2O <=> Tetrahydrofolate + (n-1) L-Glutamate (R04242, EC 3.4.19.9). Catalysed by gamma-glutamyl hydrolase: GGH (103677471).

## Modules complete in this genome
  Ubiquinone biosynthesis, eukaryotes, 4-hydroxybenzoate + polyprenyl-PP => ubiquinone (M00128)
  Ascorbate biosynthesis, animals, glucose-1P => ascorbate (M00129)
  Adenine ribonucleotide biosynthesis, IMP => ADP,ATP (M00049)
  Pyrimidine ribonucleotide biosynthesis, UMP => UDP/UTP,CDP/CTP (M00052)
  C1-unit interconversion, eukaryotes (M00141)
  Glutathione biosynthesis, glutamate => glutathione (M00118)
  Heme biosynthesis, animals and fungi, glycine => heme (M00868)
  Tetrahydrobiopterin biosynthesis, GTP => BH4 (M00842)
  Lipoic acid biosynthesis, eukaryotes, octanoyl-ACP => dihydrolipoyl-H (M00882)
  Lipoic acid biosynthesis, animals and bacteria, octanoyl-ACP => dihydrolipoyl-H => dihydrolipoyl-E2 (M00883)
  Molybdenum cofactor biosynthesis, GTP => molybdenum cofactor (M00880)
  NAD biosynthesis, tryptophan => quinolinate => NAD (M00912)
